Pathway: 2-Oxocarboxylic acid metabolism - Vicia villosa (hairy vetch)
KEGG pathway vvo01210
Organism: Vicia villosa (hairy vetch) (Eukaryotes > Plants > Eudicots > Pea family)
Genes are placed on KEGG's reference pathway by orthology. The organism may not use every step.
Class: Pathway map

2-Oxocarboxylic acids, also called 2-oxo acids and alpha-keto acids, are the most elementary set of metabolites that includes pyruvate (2-oxopropanoate), 2-oxobutanoate, oxaloacetate (2-oxosuccinate) and 2-oxoglutarate. This diagram illustrates the architecture of chain extension and modification reaction modules for 2-oxocarboxylic acids. The chain extension module RM001 is a tricarboxylic pathway where acetyl-CoA derived carbon is used to extend the chain length by one. The chain modification modules RM002 (including RM032) and RM033, together with a reductive amination step (RC00006 or RC00036), generate basic and branched-chain amino acids, respectively. The modification module RM030 is used in the biosynthesis of glucosinolates, a class of plant secondary metabolites, for conversion to oxime followed by addition of thio-glucose moiety. Furthermore, the chain extension from 2-oxoadipate to 2-oxosuberate is followed by coenzyme B biosynthesis in methonogenic archaea.

Citrate cycle, first carbon oxidation, oxaloacetate => 2-oxoglutarate (module M00010, complete in this genome):
Step 1: Oxaloacetate + Acetyl-CoA => Citrate. Citrate + CoA <=> Acetyl-CoA + H2O + Oxaloacetate (R00351, EC 2.3.3.1). Catalysed by citrate synthase: 131594952, 131630847, 131662448, 131662451.
Step 2: Citrate => Isocitrate. Citrate <=> cis-Aconitate + H2O (R01325, EC 4.2.1.3). Catalysed by aconitate hydratase: 131601759, 131629066, 131639026, 131652005. Then: Isocitrate <=> cis-Aconitate + H2O (R01900, EC 4.2.1.3). Catalysed by aconitate hydratase: 131601759, 131629066, 131639026, 131652005. Alternatively: Citrate <=> Isocitrate (R01324, EC 4.2.1.3). Catalysed by aconitate hydratase: 131601759, 131629066, 131639026, 131652005.
Step 3: Isocitrate => 2-Oxoglutarate. Isocitrate + NADP+ <=> Oxalosuccinate + NADPH + H+ (R01899, EC 1.1.1.42). Catalysed by isocitrate dehydrogenase: 131620897, 131637774, 131642534, 131652713, 131652719. Then: Oxalosuccinate <=> 2-Oxoglutarate + CO2 (R00268, EC 1.1.1.42). Catalysed by isocitrate dehydrogenase: 131620897, 131637774, 131642534, 131652713, 131652719. Alternatively: Isocitrate + NADP+ <=> 2-Oxoglutarate + CO2 + NADPH + H+ (R00267, EC 1.1.1.42). Catalysed by isocitrate dehydrogenase: 131620897, 131637774, 131642534, 131652713, 131652719. Alternatively: Isocitrate + NAD+ <=> 2-Oxoglutarate + CO2 + NADH + H+ (R00709, EC 1.1.1.41). Catalysed by isocitrate dehydrogenase (NAD+): 131641175, 131644609, 131651974, 131660878.

Valine/isoleucine biosynthesis, pyruvate => valine / 2-oxobutanoate => isoleucine (module M00019, complete in this genome):
Step 1: Pyruvate => (S)-2-Acetolactate. (S)-2-Acetolactate + CO2 <=> 2 Pyruvate (R00226, EC 2.2.1.6). Catalysed by acetolactate synthase I/III small subunit: 131603315.
Step 2: (S)-2-Acetolactate => 3-Hydroxy-3-methyl-2-oxobutanoic acid. Reaction R05071. No gene is listed for this step.
Step 3: 3-Hydroxy-3-methyl-2-oxobutanoic acid => (R)-2,3-Dihydroxy-3-methylbutanoate. Reaction R04440. No gene is listed for this step.
Step 4: (R)-2,3-Dihydroxy-3-methylbutanoate => 3-Methyl-2-oxobutanoic acid. (R)-2,3-Dihydroxy-3-methylbutanoate <=> 3-Methyl-2-oxobutanoic acid + H2O (R04441, EC 4.2.1.9). Catalysed by dihydroxy-acid dehydratase: 131595466, 131642164.
Step 5: 3-Methyl-2-oxobutanoic acid <=> L-Valine. L-Valine + 2-Oxoglutarate <=> 3-Methyl-2-oxobutanoic acid + L-Glutamate (R01214, EC 2.6.1.42). Catalysed by branched-chain amino acid aminotransferase: 131607572, 131652295, 131660790, 131660791, 131660792.
Step 6: New starting compound: 2-Oxobutanoate => (S)-2-Aceto-2-hydroxybutanoate. Pyruvate + 2-Oxobutanoate <=> (S)-2-Aceto-2-hydroxybutanoate + CO2 (R08648, EC 2.2.1.6). Catalysed by acetolactate synthase I/III small subunit: 131603315.
Step 7: (S)-2-Aceto-2-hydroxybutanoate => (R)-3-Hydroxy-3-methyl-2-oxopentanoate. Reaction R05069. No gene is listed for this step.
Step 8: (R)-3-Hydroxy-3-methyl-2-oxopentanoate => (R)-2,3-Dihydroxy-3-methylpentanoate. Reaction R05068. No gene is listed for this step.
Step 9: (R)-2,3-Dihydroxy-3-methylpentanoate => (S)-3-Methyl-2-oxopentanoic acid. (R)-2,3-Dihydroxy-3-methylpentanoate <=> (S)-3-Methyl-2-oxopentanoic acid + H2O (R05070, EC 4.2.1.9). Catalysed by dihydroxy-acid dehydratase: 131595466, 131642164.
Step 10: (S)-3-Methyl-2-oxopentanoic acid <=> L-Isoleucine. L-Isoleucine + 2-Oxoglutarate <=> (S)-3-Methyl-2-oxopentanoic acid + L-Glutamate (R02199, EC 2.6.1.42). Catalysed by branched-chain amino acid aminotransferase: 131607572, 131652295, 131660790, 131660791, 131660792.

Ornithine biosynthesis, glutamate => ornithine (module M00028, complete in this genome):
Step 1: L-Glutamate => N-Acetyl-L-glutamate. Acetyl-CoA + L-Glutamate <=> CoA + N-Acetyl-L-glutamate (R00259, EC 2.3.1.1). Catalysed by glutamate N-acetyltransferase / amino-acid N-acetyltransferase: 131640862; amino-acid N-acetyltransferase: 131652278.
Step 2: N-Acetyl-L-glutamate => N-Acetyl-L-glutamate 5-phosphate. ATP + N-Acetyl-L-glutamate <=> ADP + N-Acetyl-L-glutamate 5-phosphate (R02649, EC 2.7.2.8). Catalysed by acetylglutamate kinase: 131660575.
Step 3: N-Acetyl-L-glutamate 5-phosphate => N-Acetyl-L-glutamate 5-semialdehyde. N-Acetyl-L-glutamate 5-semialdehyde + Orthophosphate + NADP+ <=> N-Acetyl-L-glutamate 5-phosphate + NADPH + H+ (R03443, EC 1.2.1.38). Catalysed by N-acetyl-gamma-glutamyl-phosphate reductase: 131595680.
Step 4: N-Acetyl-L-glutamate 5-semialdehyde => N-Acetylornithine. N-Acetylornithine + 2-Oxoglutarate <=> N-Acetyl-L-glutamate 5-semialdehyde + L-Glutamate (R02283, EC 2.6.1.11). Catalysed by acetylornithine aminotransferase: 131609180.
Step 5: N-Acetylornithine => L-Ornithine. N-Acetylornithine + H2O <=> Acetate + L-Ornithine (R00669, EC 3.5.1.14, 3.5.1.16). Catalysed by acetylornithine deacetylase: 131646954; aminoacylase: 131595736, 131595737, 131625183, 131625184, 131649548. Alternatively: N-Acetylornithine + L-Glutamate <=> L-Ornithine + N-Acetyl-L-glutamate (R02282, EC 2.3.1.35). Catalysed by glutamate N-acetyltransferase / amino-acid N-acetyltransferase: 131640862.

Leucine biosynthesis, 2-oxoisovalerate => 2-oxoisocaproate (module M00432, complete in this genome):
Step 1: 3-Methyl-2-oxobutanoic acid + Acetyl-CoA => alpha-Isopropylmalate. alpha-Isopropylmalate + CoA <=> Acetyl-CoA + 3-Methyl-2-oxobutanoic acid + H2O (R01213, EC 2.3.3.13). Catalysed by 2-isopropylmalate synthase: 131609083, 131639676, 131640664, 131640665, 131641922, 131641923, 131648774, 131648790.
Step 2: alpha-Isopropylmalate => (2R,3S)-3-Isopropylmalate. alpha-Isopropylmalate <=> 2-Isopropylmaleate + H2O (R03968, EC 4.2.1.33). Catalysed by 3-isopropylmalate/(R)-2-methylmalate dehydratase large subunit: 131595834; 3-isopropylmalate/(R)-2-methylmalate dehydratase small subunit: 131601177. Then: (2R,3S)-3-Isopropylmalate <=> 2-Isopropylmaleate + H2O (R04001, EC 4.2.1.33). Catalysed by 3-isopropylmalate/(R)-2-methylmalate dehydratase large subunit: 131595834; 3-isopropylmalate/(R)-2-methylmalate dehydratase small subunit: 131601177.
Step 3: (2R,3S)-3-Isopropylmalate => 4-Methyl-2-oxopentanoate. (2R,3S)-3-Isopropylmalate + NAD+ <=> (2S)-2-Isopropyl-3-oxosuccinate + NADH + H+ (R04426, EC 1.1.1.85). Catalysed by 3-isopropylmalate dehydrogenase: 131648366. Then: 4-Methyl-2-oxopentanoate + CO2 <=> (2S)-2-Isopropyl-3-oxosuccinate (R01652). Non-enzymatic.

Isoleucine biosynthesis, pyruvate => 2-oxobutanoate (module M00535, partly present):
Step 1: Pyruvate => (R)-2-Methylmalate. Reaction R07399. No gene is listed for this step.
Step 2: (R)-2-Methylmalate => 2-Methylmaleate. (R)-2-Methylmalate <=> 2-Methylmaleate + H2O (R03896, EC 4.2.1.35). Catalysed by 3-isopropylmalate/(R)-2-methylmalate dehydratase large subunit: 131595834; 3-isopropylmalate/(R)-2-methylmalate dehydratase small subunit: 131601177.
Step 3: 2-Methylmaleate => D-erythro-3-Methylmalate. 2-Methylmaleate + H2O <=> D-erythro-3-Methylmalate (R03898, EC 4.2.1.35). Catalysed by 3-isopropylmalate/(R)-2-methylmalate dehydratase large subunit: 131595834; 3-isopropylmalate/(R)-2-methylmalate dehydratase small subunit: 131601177.
Step 4: D-erythro-3-Methylmalate => 2-Oxobutanoate. 2-Oxobutanoate + CO2 + NADH + H+ <=> D-erythro-3-Methylmalate + NAD+ (R00994, EC 1.1.1.85). Catalysed by 3-isopropylmalate dehydrogenase: 131648366.

Further reactions:
- L-Aspartate => 4-Phospho-L-aspartate. ATP + L-Aspartate <=> ADP + 4-Phospho-L-aspartate (R00480, EC 2.7.2.4). Catalysed by aspartate kinase: 131609831, 131632159, 131652979.
- 4-Phospho-L-aspartate => L-Aspartate 4-semialdehyde. L-Aspartate 4-semialdehyde + Orthophosphate + NADP+ <=> 4-Phospho-L-aspartate + NADPH + H+ (R02291, EC 1.2.1.11). Catalysed by aspartate-semialdehyde dehydrogenase: 131604018.
- 2-Oxoglutarate <=> L-Glutamate. L-Alanine + 2-Oxoglutarate <=> Pyruvate + L-Glutamate (R00258, EC 2.6.1.2). Catalysed by alanine transaminase: 131616473; glutamate--glyoxylate aminotransferase: 131650650.
- Links 2-Oxoglutarate + L-Phenylalanine and L-Glutamate + Phenylpyruvate. L-Phenylalanine + 2-Oxoglutarate <=> Phenylpyruvate + L-Glutamate (R00694, EC 2.6.1.1). Catalysed by aspartate aminotransferase, chloroplastic: 131596293, 131596296; aspartate aminotransferase, cytoplasmic: 131660022, 131660041; aspartate aminotransferase, mitochondrial: 131602378.
- Links 2-Oxoglutarate + L-Tyrosine and L-Glutamate + 3-(4-Hydroxyphenyl)pyruvate. L-Tyrosine + 2-Oxoglutarate <=> 3-(4-Hydroxyphenyl)pyruvate + L-Glutamate (R00734, EC 2.6.1.1). Catalysed by aspartate aminotransferase, chloroplastic: 131596293, 131596296; aspartate aminotransferase, cytoplasmic: 131660022, 131660041; aspartate aminotransferase, mitochondrial: 131602378.
- 2-Oxoglutarate => Succinyl-CoA. 2-Oxoglutarate + CoA + NAD+ <=> Succinyl-CoA + CO2 + NADH + H+ (R08549, EC 1.2.1.105). Catalysed by 2-oxoglutarate dehydrogenase E1 component: 131609005, 131635809, 131649122; dihydrolipoyl dehydrogenase: 131595267, 131630643, 131631046; 2-oxoglutarate dehydrogenase E2 component (dihydrolipoamide succinyltransferase): 131615793.
- 2-Oxoadipate => Glutaryl-CoA. 2-Oxoadipate + CoA + NAD+ <=> Glutaryl-CoA + CO2 + NADH + H+ (R01933, EC 1.2.1.-). Catalysed by dihydrolipoyl dehydrogenase: 131595267, 131630643, 131631046; 2-oxoglutarate dehydrogenase E2 component (dihydrolipoamide succinyltransferase): 131615793.
- Pyruvate => Acetyl-CoA. Pyruvate + CoA + NAD+ <=> Acetyl-CoA + CO2 + NADH + H+ (R00209, EC 1.2.1.104). Catalysed by pyruvate dehydrogenase E1 component subunit alpha: 131610780, 131616501, 131620498, 131636504, 131638382, 131651503; pyruvate dehydrogenase E1 component subunit beta: 131603545, 131608694, 131646896, 131652212, 131652213; dihydrolipoyl dehydrogenase: 131595267, 131630643, 131631046; pyruvate dehydrogenase E2 component (dihydrolipoyllysine-residue acetyltransferase): 131616236, 131623368, 131624834, 131642573, 131642623, 131643699, 131643797.
- 3-Methyl-2-oxobutanoic acid => 2-Methylpropanoyl-CoA. 3-Methyl-2-oxobutanoic acid + CoA + NAD+ <=> 2-Methylpropanoyl-CoA + CO2 + NADH + H+ (R01210, EC 1.2.1.25). Catalysed by 2-oxoisovalerate dehydrogenase E1 component subunit alpha: 131632589, 131638434, 131645742, 131655508, 131661359; 2-oxoisovalerate dehydrogenase E1 component subunit beta: 131640412; dihydrolipoyl dehydrogenase: 131595267, 131630643, 131631046; 2-oxoisovalerate dehydrogenase E2 component (dihydrolipoyl transacylase): 131631366.
- 2-Oxobutanoate <=> (S)-2-Aminobutanoate. (S)-2-Aminobutanoate + 2-Oxoglutarate <=> 2-Oxobutanoate + L-Glutamate (R10991, EC 2.6.1.42). Catalysed by branched-chain amino acid aminotransferase: 131607572, 131652295, 131660790, 131660791, 131660792.
- 2-Oxobutanoate <=> (S)-2-Aminobutanoate. L-Alanine + 2-Oxobutanoate <=> Pyruvate + (S)-2-Aminobutanoate (R10992, EC 2.6.1.44). Catalysed by alanine-glyoxylate transaminase / (R)-3-amino-2-methylpropionate-pyruvate transaminase: 131603196, 131609456, 131632573, 131634669.
- (S)-3-Methyl-2-oxopentanoic acid => (S)-2-Methylbutanoyl-CoA. (S)-3-Methyl-2-oxopentanoic acid + CoA + NAD+ <=> (S)-2-Methylbutanoyl-CoA + CO2 + NADH + H+ (R03171, EC 1.2.1.25). Catalysed by 2-oxoisovalerate dehydrogenase E1 component subunit alpha: 131632589, 131638434, 131645742, 131655508, 131661359; 2-oxoisovalerate dehydrogenase E1 component subunit beta: 131640412; dihydrolipoyl dehydrogenase: 131595267, 131630643, 131631046; 2-oxoisovalerate dehydrogenase E2 component (dihydrolipoyl transacylase): 131631366.
- Oxaloacetate <=> L-Aspartate. L-Aspartate + 2-Oxoglutarate <=> Oxaloacetate + L-Glutamate (R00355, EC 2.6.1.1). Catalysed by aspartate aminotransferase, chloroplastic: 131596293, 131596296; aspartate aminotransferase, cytoplasmic: 131660022, 131660041; aspartate aminotransferase, mitochondrial: 131602378.
- alpha-Isopropylmalate => (2R,3S)-3-Isopropylmalate. (2R,3S)-3-Isopropylmalate <=> alpha-Isopropylmalate (R10170, EC 4.2.1.33). Catalysed by 3-isopropylmalate/(R)-2-methylmalate dehydratase large subunit: 131595834; 3-isopropylmalate/(R)-2-methylmalate dehydratase small subunit: 131601177.
- (2R,3S)-3-Isopropylmalate => 4-Methyl-2-oxopentanoate. (2R,3S)-3-Isopropylmalate + NAD+ <=> 4-Methyl-2-oxopentanoate + CO2 + NADH + H+ (R10052, EC 1.1.1.85). Catalysed by 3-isopropylmalate dehydrogenase: 131648366.
- 4-Methyl-2-oxopentanoate <=> L-Leucine. L-Leucine + 2-Oxoglutarate <=> 4-Methyl-2-oxopentanoate + L-Glutamate (R01090, EC 2.6.1.42). Catalysed by branched-chain amino acid aminotransferase: 131607572, 131652295, 131660790, 131660791, 131660792.
- 4-Methyl-2-oxopentanoate => 3-Methylbutanoyl-CoA. 4-Methyl-2-oxopentanoate + CoA + NAD+ <=> 3-Methylbutanoyl-CoA + CO2 + NADH + H+ (R01651, EC 1.2.1.25). Catalysed by 2-oxoisovalerate dehydrogenase E1 component subunit alpha: 131632589, 131638434, 131645742, 131655508, 131661359; 2-oxoisovalerate dehydrogenase E1 component subunit beta: 131640412; dihydrolipoyl dehydrogenase: 131595267, 131630643, 131631046; 2-oxoisovalerate dehydrogenase E2 component (dihydrolipoyl transacylase): 131631366.
- L-Alanine <=> Pyruvate. L-Alanine + Glyoxylate <=> Pyruvate + Glycine (R00369, EC 2.6.1.44). Catalysed by alanine-glyoxylate transaminase / (R)-3-amino-2-methylpropionate-pyruvate transaminase: 131603196, 131609456, 131632573, 131634669; alanine-glyoxylate transaminase / serine-glyoxylate transaminase / serine-pyruvate transaminase: 131617847, 131624583, 131629461; glutamate--glyoxylate aminotransferase: 131650650.
- Indolylmethylthiohydroximate => Indolylmethyl-desulfoglucosinolate. Indolylmethylthiohydroximate + UDP-glucose <=> Indolylmethyl-desulfoglucosinolate + UDP (R08164, EC 2.4.1.195). Catalysed by N-hydroxythioamide S-beta-glucosyltransferase: 131646263.
- 2-(2'-Methylthio)ethylmalic acid <=> 3-(2'-Methylthio)ethylmalic acid (R08620, EC 4.2.1.170). Catalysed by 3-isopropylmalate/(R)-2-methylmalate dehydratase large subunit: 131595834.
- Links 2-Oxo-5-methylthiopentanoic acid and Homomethionine. 2-Oxo-5-methylthiopentanoic acid + L-Amino acid <=> Homomethionine + 2-Oxo acid (R08622, EC 2.6.1.-). Catalysed by branched-chain amino acid aminotransferase: 131607572, 131652295, 131660790, 131660791, 131660792.
- 4-Methylthiobutylthiohydroximate => 3-Methylthiopropyl-desulfoglucosinolate. 4-Methylthiobutylthiohydroximate + UDP-glucose <=> 3-Methylthiopropyl-desulfoglucosinolate + UDP (R08668, EC 2.4.1.195). Catalysed by N-hydroxythioamide S-beta-glucosyltransferase: 131646263.
- 2-(3'-Methylthio)propylmalic acid <=> 3-(3'-Methylthio)propylmalic acid (R08624, EC 4.2.1.170). Catalysed by 3-isopropylmalate/(R)-2-methylmalate dehydratase large subunit: 131595834.
- Links 2-Oxo-6-methylthiohexanoic acid and Dihomomethionine. 2-Oxo-6-methylthiohexanoic acid + L-Amino acid <=> Dihomomethionine + 2-Oxo acid (R08626, EC 2.6.1.-). Catalysed by branched-chain amino acid aminotransferase: 131607572, 131652295, 131660790, 131660791, 131660792.
- 2-(4'-Methylthio)butylmalic acid <=> 3-(4'-Methylthio)butylmalic acid (R08628, EC 4.2.1.170). Catalysed by 3-isopropylmalate/(R)-2-methylmalate dehydratase large subunit: 131595834.
- 2-(5'-Methylthio)pentylmalic acid <=> 3-(5'-Methylthio)pentylmalic acid (R08634, EC 4.2.1.170). Catalysed by 3-isopropylmalate/(R)-2-methylmalate dehydratase large subunit: 131595834.
- 2-(6'-Methylthio)hexylmalic acid <=> 3-(6'-Methylthio)hexylmalic acid (R08641, EC 4.2.1.170). Catalysed by 3-isopropylmalate/(R)-2-methylmalate dehydratase large subunit: 131595834.
- 2-(7'-Methylthio)heptylmalic acid <=> 3-(7'-Methylthio)heptylmalic acid (R08645, EC 4.2.1.170). Catalysed by 3-isopropylmalate/(R)-2-methylmalate dehydratase large subunit: 131595834.
- Phenylacetothiohydroximate => Benzyl-desulfoglucosinolate. UDP-glucose + Phenylacetothiohydroximate <=> UDP + Desulfoglucotropeolin (R03213, EC 2.4.1.195). Catalysed by N-hydroxythioamide S-beta-glucosyltransferase: 131646263.

Modules complete in this genome:
- Valine/isoleucine biosynthesis, pyruvate => valine / 2-oxobutanoate => isoleucine (M00019)
- Ornithine biosynthesis, glutamate => ornithine (M00028)
- Citrate cycle, first carbon oxidation, oxaloacetate => 2-oxoglutarate (M00010)
- Citrate cycle, second carbon oxidation, 2-oxoglutarate => oxaloacetate (M00011)
- Leucine biosynthesis, 2-oxoisovalerate => 2-oxoisocaproate (M00432)
- Pyruvate oxidation, pyruvate => acetyl-CoA (M00307)
